One subsystem of EMBL GEMs Planomonospora sphaerica JCM 9374, a genome-scale metabolic model of Planomonospora sphaerica JCM 9374: 51 reactions and 3 genes.
The model file names no subsystems; reactions are grouped by the subsystem or pathway that their identifiers have in BiGG, VMH, KEGG or MetaCyc, so a group may be only a fragment of its pathway.

1. 3 hydroxyphenylacetic acid transport via diffusion extracellular to periplasm
   3 Hydroxyphenylacetic acid [extracellular space] <=> 3 Hydroxyphenylacetic acid [periplasm]
   Genes: WP_068897399.1 or WP_068898504.1

2. Adenine transport via diffusion (extracellular to periplasm)
   Adenine [extracellular space] <=> Adenine [periplasm]

3. Alpha-ketoglutarate transport via diffusion (extracellular to periplasm)
   2-Oxoglutarate [extracellular space] <=> 2-Oxoglutarate [periplasm]

4. AMP transport via diffusion (extracellular to periplasm)
   AMP [extracellular space] <=> AMP [periplasm]

5. GlcNAc-anhMurNAc transport via diffusion (extracellular to periplasm)
   N-Acetyl-D-glucosamine(anhydrous)N-Acetylmuramic acid [extracellular space] <=> N-Acetyl-D-glucosamine(anhydrous)N-Acetylmuramic acid [periplasm]

6. L-arginine transport via diffusion (extracellular to periplasm)
   L-Arginine [extracellular space] <=> L-Arginine [periplasm]

7. Arsenite transport via diffusion (extracellular to periplasm)
   Arsenite [extracellular space] <=> Arsenite [periplasm]

8. Calcium (Ca+2) transport via diffusion (extracellular to periplasm), EC 3.6.3.8
   Calcium [extracellular space] <=> Calcium [periplasm]

9. Cadmium (Cd+2) transport via diffusion (extracellular to periplasm)
   Cadmium [extracellular space] <=> Cadmium [periplasm]

10. CMP transport via diffusion (extracellular to periplasm)
   CMP [extracellular space] <=> CMP [periplasm]

11. Cobalt (Co+2) transport via diffusion (extracellular to periplasm)
   Co2+ [extracellular space] <=> Co2+ [periplasm]

12. Cytidine transport via diffusion (extracellular to periplasm)
   Cytidine [extracellular space] <=> Cytidine [periplasm]

13. D-Alanine transport via diffusion (extracellular to periplasm)
   D-Alanine [extracellular space] <=> D-Alanine [periplasm]

14. DAMP transport via diffusion (extracellular to periplasm)
   DAMP [extracellular space] <=> DAMP [periplasm]

15. D-arabinose transport via diffusion (extracellular to periplasm)
   D Arabinose [extracellular space] <=> D Arabinose [periplasm]
   Genes: WP_068897399.1 or WP_068898504.1

16. Decanoate transport via diffusion (extracellular to periplasm)
   Decanoate (n-C10:0) [extracellular space] <=> Decanoate (n-C10:0) [periplasm]

17. DCMP transport via diffusion (extracellular to periplasm)
   DCMP [extracellular space] <=> DCMP [periplasm]

18. DGMP transport via diffusion (extracellular to periplasm)
   DGMP [extracellular space] <=> DGMP [periplasm]

19. Deoxyguanosine transport via diffusion (extracellular to periplasm)
   Deoxyguanosine [extracellular space] <=> Deoxyguanosine [periplasm]

20. Deoxyribose transport via diffusion extracellular to periplasm
   Deoxyribose [extracellular space] <=> Deoxyribose [periplasm]
   Genes: WP_068897399.1

21. DTMP transport via diffusion (extracellular to periplasm)
   DTMP [extracellular space] <=> DTMP [periplasm]

22. Iron (II) transport via diffusion (extracellular to periplasm)
   Fe2+ [extracellular space] <=> Fe2+ [periplasm]

23. Fructoselysine transporter via diffusion (extracellular)
   Fructoselysine [extracellular space] <=> Fructoselysine [periplasm]

24. L-glutamate transport via diffusion (extracellular to periplasm)
   L-Glutamate [extracellular space] <=> L-Glutamate [periplasm]

25. GMP transport via diffusion (extracellular to periplasm)
   GMP [extracellular space] <=> GMP [periplasm]

26. Guanosine transport via diffusion (extracellular to periplasm)
   Guanosine [extracellular space] <=> Guanosine [periplasm]

27. H2O transport via diffusion (extracellular to periplasm)
   H2O [extracellular space] <=> H2O [periplasm]
   Genes: WP_068904032.1 (can also be spontaneous)

28. Mercury (Hg+2) transport via diffusion (extracellular to periplasm)
   Hg2+ [extracellular space] <=> Hg2+ [periplasm]

29. IMP transport via diffusion (extracellular to periplasm)
   IMP [extracellular space] <=> IMP [periplasm]

30. Inositol transport via diffusion (extracellular to periplasm)
   Myo-Inositol [extracellular space] <=> Myo-Inositol [periplasm]

31. Lactose transport via diffusion (extracellular to periplasm)
   Lactose [extracellular space] <=> Lactose [periplasm]

32. Magnesium (Mg+2) transport via diffusion (extracellular to periplasm)
   Magnesium [extracellular space] <=> Magnesium [periplasm]

33. Ammonia transport via diffusion (extracellular to periplasm)
   Ammonium [extracellular space] <=> Ammonium [periplasm]
   Genes: none (spontaneous)

34. Nitrate transport via diffusion (extracellular to periplasm)
   Nitrate [extracellular space] <=> Nitrate [periplasm]

35. Oxaloacetate transport via diffusion extracellular to periplasm, EC 5.3.2.2
   Oxaloacetate [extracellular space] <=> Oxaloacetate [periplasm]
   Genes: WP_068897399.1

36. Octanoate transport via diffusion (extracellular to periplasm)
   Octanoate (n-C8:0) [extracellular space] <=> Octanoate (n-C8:0) [periplasm]

37. L-Prolinylglycine transport via diffusion (extracellular to periplasm)
   L-Prolinylglycine [extracellular space] <=> L-Prolinylglycine [periplasm]

38. Putrescine transport via diffusion (extracellular to periplasm)
   Putrescine [extracellular space] <=> Putrescine [periplasm]

39. Raffinose transport transport via diffusion extracellular to periplasm
   Raffinose [extracellular space] <=> Raffinose [periplasm]
   Genes: WP_068897399.1 or WP_068898504.1

40. Ribose transport via diffusion (extracellular to periplasm)
   D-Ribose [extracellular space] <=> D-Ribose [periplasm]

41. Salicin transport transport via diffusion extracellular to periplasm
   Salicin [extracellular space] <=> Salicin [periplasm]
   Genes: WP_068897399.1 or WP_068898504.1

42. Shikimate transport via diffusion (extracellular to periplasm)
   Shikimate [extracellular space] <=> Shikimate [periplasm]

43. Sulfate transport via diffusion (extracellular to periplasm)
   Sulfate [extracellular space] <=> Sulfate [periplasm]

44. Spermidine transport via diffusion (extracellular to periplasm)
   Spermidine [extracellular space] <=> Spermidine [periplasm]

45. D-tartrate transport via diffusion (extracellular to periplasm)
   D-tartrate [extracellular space] <=> D-tartrate [periplasm]

46. Thymidine transport via diffusion (extracellular to periplasm)
   Thymidine [extracellular space] <=> Thymidine [periplasm]

47. UMP transport via diffusion (extracellular to periplasm)
   UMP [extracellular space] <=> UMP [periplasm]

48. Uracil transport via diffusion (extracellular to periplasm)
   Uracil [extracellular space] <=> Uracil [periplasm]

49. L-valine transport via diffusion (extracellular to periplasm)
   L-Valine [extracellular space] <=> L-Valine [periplasm]

50. XMP transport via diffusion (extracellular to periplasm)
   Xanthosine 5'-phosphate [extracellular space] <=> Xanthosine 5'-phosphate [periplasm]

51. Xanthosine transport via diffusion (extracellular to periplasm)
   Xanthosine [extracellular space] <=> Xanthosine [periplasm]

Genes: WP_068897399.1, WP_068898504.1, WP_068904032.1

Subsystem: Transport, Outer Membrane Porin